A KEGG organism pathway
Organism: Streptococcus agalactiae COH1 (Prokaryotes > Bacteria > Bacilli > Streptococcus)
The steps and any description are KEGG's general ones. This genome's genes are matched to them by orthology.

Reaction sequence 1:
1) Glycerone phosphate <=> D-Glyceraldehyde 3-phosphate. D-Glyceraldehyde 3-phosphate <=> Glycerone phosphate (R01015, EC 5.3.1.1). Catalysed by triosephosphate isomerase (TIM): GBSCOH1_0689.
2) D-Glyceraldehyde 3-phosphate <=> 3-Phospho-D-glyceroyl phosphate. D-Glyceraldehyde 3-phosphate + Orthophosphate + NAD+ <=> 3-Phospho-D-glyceroyl phosphate + NADH + H+ (R01061, EC 1.2.1.12). Catalysed by glyceraldehyde 3-phosphate dehydrogenase (phosphorylating): GBSCOH1_1614.
3) 3-Phospho-D-glyceroyl phosphate <=> 3-Phospho-D-glycerate. ATP + 3-Phospho-D-glycerate <=> ADP + 3-Phospho-D-glyceroyl phosphate (R01512, EC 2.7.2.3). Catalysed by phosphoglycerate kinase: GBSCOH1_1612.
4) 3-Phospho-D-glycerate <=> 2-Phospho-D-glycerate. 2-Phospho-D-glycerate <=> 3-Phospho-D-glycerate (R01518, EC 5.4.2.11). Catalysed by 2,3-bisphosphoglycerate-dependent phosphoglycerate mutase: GBSCOH1_0690.
5) 2-Phospho-D-glycerate <=> Phosphoenolpyruvate. 2-Phospho-D-glycerate <=> Phosphoenolpyruvate + H2O (R00658, EC 4.2.1.11). Catalysed by enolase 1/2/3: GBSCOH1_0549.
6) Phosphoenolpyruvate => Pyruvate. ATP + Pyruvate <=> ADP + Phosphoenolpyruvate (R00200, EC 2.7.1.40). Catalysed by pyruvate kinase: GBSCOH1_0842.

Reaction sequence 2:
1) L-Aspartate => 4-Phospho-L-aspartate. ATP + L-Aspartate <=> ADP + 4-Phospho-L-aspartate (R00480, EC 2.7.2.4). Catalysed by aspartate kinase: GBSCOH1_0320.
2) 4-Phospho-L-aspartate => L-Aspartate 4-semialdehyde. L-Aspartate 4-semialdehyde + Orthophosphate + NADP+ <=> 4-Phospho-L-aspartate + NADPH + H+ (R02291, EC 1.2.1.11). Catalysed by aspartate-semialdehyde dehydrogenase: GBSCOH1_0961.
3) L-Aspartate 4-semialdehyde => L-Homoserine. L-Homoserine + NAD+ <=> L-Aspartate 4-semialdehyde + NADH + H+ (R01773, EC 1.1.1.3). Catalysed by homoserine dehydrogenase: GBSCOH1_1026. Alternatively: L-Homoserine + NADP+ <=> L-Aspartate 4-semialdehyde + NADPH + H+ (R01775, EC 1.1.1.3). Catalysed by homoserine dehydrogenase: GBSCOH1_1026.
4) L-Homoserine => O-Phospho-L-homoserine. ATP + L-Homoserine <=> ADP + O-Phospho-L-homoserine (R01771, EC 2.7.1.39). Catalysed by homoserine kinase: GBSCOH1_1025.
5) O-Phospho-L-homoserine => L-Threonine. O-Phospho-L-homoserine + H2O <=> L-Threonine + Orthophosphate (R01466, EC 4.2.3.1). Catalysed by threonine synthase: GBSCOH1_0055.

Reaction sequence 3:
1) D-Fructose 6-phosphate + D-Glyceraldehyde 3-phosphate <=> D-Erythrose 4-phosphate + D-Xylulose 5-phosphate (R01067, EC 2.2.1.1). Catalysed by transketolase: GBSCOH1_0198, GBSCOH1_0199, GBSCOH1_0260.
2) D-Erythrose 4-phosphate + D-Fructose 6-phosphate <=> Sedoheptulose 7-phosphate + D-Glyceraldehyde 3-phosphate. Sedoheptulose 7-phosphate + D-Glyceraldehyde 3-phosphate <=> D-Erythrose 4-phosphate + D-Fructose 6-phosphate (R08575, EC 2.2.1.2). Catalysed by transaldolase: GBSCOH1_1656.
3) Sedoheptulose 7-phosphate + D-Glyceraldehyde 3-phosphate <=> D-Ribose 5-phosphate + D-Xylulose 5-phosphate (R01641, EC 2.2.1.1). Catalysed by transketolase: GBSCOH1_0198, GBSCOH1_0199, GBSCOH1_0260.
4) D-Xylulose 5-phosphate <=> D-Ribulose 5-phosphate. D-Ribulose 5-phosphate <=> D-Xylulose 5-phosphate (R01529, EC 5.1.3.1). Catalysed by ribulose-phosphate 3-epimerase: GBSCOH1_1622.
5) D-Ribulose 5-phosphate <=> D-Ribose 5-phosphate. D-Ribose 5-phosphate <=> D-Ribulose 5-phosphate (R01056, EC 5.3.1.6). Catalysed by ribose 5-phosphate isomerase A: GBSCOH1_1089.

Reaction sequence 4:
1) 3-Phospho-D-glycerate <=> 3-Phosphonooxypyruvate. 3-Phospho-D-glycerate + NAD+ <=> 3-Phosphonooxypyruvate + NADH + H+ (R01513, EC 1.1.1.95). Catalysed by D-3-phosphoglycerate dehydrogenase / 2-oxoglutarate reductase: GBSCOH1_1419.
2) 3-Phosphonooxypyruvate <=> O-Phospho-L-serine. O-Phospho-L-serine + 2-Oxoglutarate <=> 3-Phosphonooxypyruvate + L-Glutamate (R04173, EC 2.6.1.52). Catalysed by phosphoserine aminotransferase: GBSCOH1_1422.
3) O-Phospho-L-serine => L-Serine. O-Phospho-L-serine + H2O <=> L-Serine + Orthophosphate (R00582, EC 3.1.3.3). Catalysed by phosphoserine phosphatase: GBSCOH1_0546.

Reaction sequence 5:
1) L-Glutamate => L-Glutamyl 5-phosphate. ATP + L-Glutamate <=> ADP + L-Glutamyl 5-phosphate (R00239, EC 2.7.2.11). Catalysed by glutamate 5-kinase: GBSCOH1_0266.
2) L-Glutamyl 5-phosphate => L-Glutamate 5-semialdehyde. L-Glutamate 5-semialdehyde + Orthophosphate + NADP+ <=> L-Glutamyl 5-phosphate + NADPH + H+ (R03313, EC 1.2.1.41). Catalysed by glutamate-5-semialdehyde dehydrogenase: GBSCOH1_0267.
3) L-Glutamate 5-semialdehyde => (S)-1-Pyrroline-5-carboxylate. L-Glutamate 5-semialdehyde <=> (S)-1-Pyrroline-5-carboxylate + H2O (R03314). Non-enzymatic.
4) (S)-1-Pyrroline-5-carboxylate => L-Proline. L-Proline + NADP+ <=> (S)-1-Pyrroline-5-carboxylate + NADPH + H+ (R01251, EC 1.5.1.2). Catalysed by pyrroline-5-carboxylate reductase: GBSCOH1_0175.

Reaction sequence 6:
1) Carbamoyl phosphate + L-Ornithine => L-Citrulline. Carbamoyl phosphate + L-Ornithine <=> Orthophosphate + L-Citrulline (R01398, EC 2.1.3.3). Catalysed by ornithine carbamoyltransferase: GBSCOH1_1926, GBSCOH1_1993.
2) L-Citrulline + L-Aspartate => N-(L-Arginino)succinate. ATP + L-Citrulline + L-Aspartate <=> AMP + Diphosphate + N-(L-Arginino)succinate (R01954, EC 6.3.4.5). Catalysed by argininosuccinate synthase: GBSCOH1_0126.
3) N-(L-Arginino)succinate => L-Arginine + Fumarate. N-(L-Arginino)succinate <=> Fumarate + L-Arginine (R01086, EC 4.3.2.1). Catalysed by argininosuccinate lyase: GBSCOH1_0127.

Reaction sequence 7:
1) L-Serine => O-Acetyl-L-serine. L-Serine + Acetyl-CoA <=> O-Acetyl-L-serine + CoA (R00586, EC 2.3.1.30). Catalysed by serine O-acetyltransferase: GBSCOH1_0204.
2) O-Acetyl-L-serine + Hydrogen sulfide => L-Cysteine. O-Acetyl-L-serine + Hydrogen sulfide <=> L-Cysteine + Acetate (R00897, EC 2.5.1.47). Catalysed by cysteine synthase: GBSCOH1_0315.

Reaction sequence 8 (genes listed for only part of it):
1) L-Aspartate => 4-Phospho-L-aspartate. Reaction R00480 (GBSCOH1_0320), as in step 1 of reaction sequence 2.
2) 4-Phospho-L-aspartate => L-Aspartate 4-semialdehyde. Reaction R02291 (GBSCOH1_0961), as in step 2 of reaction sequence 2.
3) L-Aspartate 4-semialdehyde => L-Homoserine. Reaction R01773 (GBSCOH1_1026), as in step 3 of reaction sequence 2. Alternatively: Reaction R01775 (GBSCOH1_1026), as in step 3 of reaction sequence 2.
4) L-Homoserine => O-Succinyl-L-homoserine. Reaction R01777. No gene is listed for this step.
5) O-Succinyl-L-homoserine => L-Cystathionine. Reaction R03260. No gene is listed for this step.
6) From the product of step 3: L-Homoserine => O-Phospho-L-homoserine. Reaction R01771 (GBSCOH1_1025), as in step 4 of reaction sequence 2.
7) O-Phospho-L-homoserine => L-Cystathionine. Reaction R13363. No gene is listed for this step.
8) L-Cystathionine => L-Homocysteine. L-Cystathionine + H2O <=> L-Homocysteine + Ammonia + Pyruvate (R01286, EC 4.4.1.13). Catalysed by cysteine-S-conjugate beta-lyase: GBSCOH1_1437.
9) L-Homocysteine => L-Methionine. 5-Methyltetrahydrofolate + L-Homocysteine <=> Tetrahydrofolate + L-Methionine (R00946, EC 2.1.1.13). Catalysed by methionine synthase / methylenetetrahydrofolate reductase (NADH): GBSCOH1_1849. Alternatively: 5-Methyltetrahydropteroyltri-L-glutamate + L-Homocysteine <=> Tetrahydropteroyltri-L-glutamate + L-Methionine (R04405, EC 2.1.1.14). Catalysed by 5-methyltetrahydropteroyltriglutamate--homocysteine methyltransferase: GBSCOH1_1850.

Reaction sequence 9 (genes listed for only part of it):
1) Phosphoenolpyruvate + D-Erythrose 4-phosphate => 2-Dehydro-3-deoxy-D-arabino-heptonate 7-phosphate. Phosphoenolpyruvate + D-Erythrose 4-phosphate + H2O <=> 2-Dehydro-3-deoxy-D-arabino-heptonate 7-phosphate + Orthophosphate (R01826, EC 2.5.1.54). Catalysed by 3-deoxy-7-phosphoheptulonate synthase: GBSCOH1_1537.
2) 2-Dehydro-3-deoxy-D-arabino-heptonate 7-phosphate => 3-Dehydroquinate. 2-Dehydro-3-deoxy-D-arabino-heptonate 7-phosphate <=> 3-Dehydroquinate + Orthophosphate (R03083, EC 4.2.3.4). Catalysed by 3-dehydroquinate synthase: GBSCOH1_1249.
3) 3-Dehydroquinate => 3-Dehydroshikimate. 3-Dehydroquinate <=> 3-Dehydroshikimate + H2O (R03084, EC 4.2.1.10). Catalysed by 3-dehydroquinate dehydratase I: GBSCOH1_1250.
4) 3-Dehydroshikimate => Shikimate. Reaction R02413. No gene is listed for this step.
5) Shikimate => Shikimate 3-phosphate. ATP + Shikimate <=> ADP + Shikimate 3-phosphate (R02412, EC 2.7.1.71). Catalysed by shikimate kinase: GBSCOH1_0552.
6) Shikimate 3-phosphate => 5-O-(1-Carboxyvinyl)-3-phosphoshikimate. Phosphoenolpyruvate + Shikimate 3-phosphate <=> Orthophosphate + 5-O-(1-Carboxyvinyl)-3-phosphoshikimate (R03460, EC 2.5.1.19). Catalysed by 3-phosphoshikimate 1-carboxyvinyltransferase: GBSCOH1_0551.
7) 5-O-(1-Carboxyvinyl)-3-phosphoshikimate => Chorismate. 5-O-(1-Carboxyvinyl)-3-phosphoshikimate <=> Chorismate + Orthophosphate (R01714, EC 4.2.3.5). Catalysed by chorismate synthase: GBSCOH1_1248.

Reaction sequence 10 (genes listed for only part of it):
1) L-Methionine => S-Adenosyl-L-methionine. Orthophosphate + Diphosphate + S-Adenosyl-L-methionine <=> ATP + L-Methionine + H2O (R00177, EC 2.5.1.6). Catalysed by S-adenosylmethionine synthetase: GBSCOH1_0756.
2) S-Adenosyl-L-methionine => S-Adenosyl-L-homocysteine. Reaction R10404. No gene is listed for this step.
3) S-Adenosyl-L-homocysteine => S-Ribosyl-L-homocysteine. S-Adenosyl-L-homocysteine + H2O <=> S-Ribosyl-L-homocysteine + Adenine (R00194, EC 3.2.2.9). Catalysed by adenosylhomocysteine nucleosidase: GBSCOH1_1392.
4) S-Ribosyl-L-homocysteine => L-Homocysteine. S-Ribosyl-L-homocysteine <=> (S)-4,5-Dihydroxypentane-2,3-dione + L-Homocysteine (R01291, EC 4.4.1.21). Catalysed by S-ribosylhomocysteine lyase: GBSCOH1_0287.
5) L-Homocysteine => L-Cystathionine. Reaction R10305. No gene is listed for this step.
6) L-Cystathionine => L-Cysteine. Reaction R01001. No gene is listed for this step.

Reaction sequence 11 (genes listed for only part of it):
1) D-Ribulose 5-phosphate + Formaldehyde <=> D-arabino-Hex-3-ulose 6-phosphate. Reaction R05338. No gene is listed for this step.
2) D-arabino-Hex-3-ulose 6-phosphate <=> D-Fructose 6-phosphate. Reaction R05339. No gene is listed for this step.
3) D-Fructose 6-phosphate <=> D-Fructose 1,6-bisphosphate. ATP + D-Fructose 6-phosphate <=> ADP + D-Fructose 1,6-bisphosphate (R00756, EC 2.7.1.11). Catalysed by 6-phosphofructokinase 1: GBSCOH1_0841.
4) D-Fructose 1,6-bisphosphate <=> D-Glyceraldehyde 3-phosphate. D-Fructose 1,6-bisphosphate <=> Glycerone phosphate + D-Glyceraldehyde 3-phosphate (R01068, EC 4.1.2.13). Catalysed by fructose-bisphosphate aldolase, class II: GBSCOH1_0128.

Further reactions:
* Pyruvate => (S)-2-Acetolactate. (S)-2-Acetolactate + CO2 <=> 2 Pyruvate (R00226, EC 2.2.1.6). Catalysed by acetolactate synthase I/II/III large subunit: GBSCOH1_1098.
* 3-Methyl-2-oxobutanoic acid <=> L-Valine. L-Valine + 2-Oxoglutarate <=> 3-Methyl-2-oxobutanoic acid + L-Glutamate (R01214, EC 2.6.1.42). Catalysed by branched-chain amino acid aminotransferase: GBSCOH1_1058.
* 2-Oxobutanoate => (S)-2-Aceto-2-hydroxybutanoate. Pyruvate + 2-Oxobutanoate <=> (S)-2-Aceto-2-hydroxybutanoate + CO2 (R08648, EC 2.2.1.6). Catalysed by acetolactate synthase I/II/III large subunit: GBSCOH1_1098.
* (S)-3-Methyl-2-oxopentanoic acid <=> L-Isoleucine. L-Isoleucine + 2-Oxoglutarate <=> (S)-3-Methyl-2-oxopentanoic acid + L-Glutamate (R02199, EC 2.6.1.42). Catalysed by branched-chain amino acid aminotransferase: GBSCOH1_1058.
* N-Acetyl-L-2-amino-6-oxopimelate => N6-Acetyl-LL-2,6-diaminoheptanedioate. N6-Acetyl-LL-2,6-diaminoheptanedioate + 2-Oxoglutarate <=> N-Acetyl-L-2-amino-6-oxopimelate + L-Glutamate (R04467, EC 2.6.1.-). Catalysed by aminotransferase: GBSCOH1_0018.
* N-Succinyl-LL-2,6-diaminoheptanedioate => LL-2,6-Diaminoheptanedioate. N-Succinyl-LL-2,6-diaminoheptanedioate + H2O <=> Succinate + LL-2,6-Diaminoheptanedioate (R02734, EC 3.5.1.18). Catalysed by succinyl-diaminopimelate desuccinylase: GBSCOH1_1488.
* Chorismate => Anthranilate. Chorismate + Ammonia <=> Anthranilate + Pyruvate + H2O (R00985, EC 4.1.3.27). Catalysed by anthranilate synthase component II: GBSCOH1_0446.
* Chorismate => Anthranilate. Chorismate + L-Glutamine <=> Anthranilate + Pyruvate + L-Glutamate (R00986, EC 4.1.3.27). Catalysed by anthranilate synthase component II: GBSCOH1_0446.
* Chorismate <=> Prephenate (R01715, EC 5.4.99.5). Catalysed by chorismate mutase: GBSCOH1_0525.
* D-Ribose 5-phosphate => 5-Phospho-alpha-D-ribose 1-diphosphate. ATP + D-Ribose 5-phosphate <=> AMP + 5-Phospho-alpha-D-ribose 1-diphosphate (R01049, EC 2.7.6.1). Catalysed by ribose-phosphate pyrophosphokinase: GBSCOH1_0017, GBSCOH1_1003.
* L-Histidinol phosphate => L-Histidinol. L-Histidinol phosphate + H2O <=> L-Histidinol + Orthophosphate (R03013, EC 3.1.3.15). Catalysed by histidinol-phosphatase (PHP family): GBSCOH1_1123.
* L-Aspartate => L-Asparagine. ATP + L-Aspartate + Ammonia <=> AMP + Diphosphate + L-Asparagine (R00483, EC 6.3.1.1). Catalysed by aspartate--ammonia ligase: GBSCOH1_0434.
* L-Glutamate => L-Glutamine. ATP + L-Glutamate + Ammonia <=> ADP + Orthophosphate + L-Glutamine (R00253, EC 6.3.1.2). Catalysed by glutamine synthetase: GBSCOH1_1609.
* L-Threonine <=> Glycine. L-Threonine <=> Glycine + Acetaldehyde (R00751, EC 4.1.2.48). Catalysed by threonine aldolase: GBSCOH1_1602.
* Glycine <=> L-Serine. 5,10-Methylenetetrahydrofolate + Glycine + H2O <=> Tetrahydrofolate + L-Serine (R00945, EC 2.1.2.1). Catalysed by glycine hydroxymethyltransferase: GBSCOH1_0980.
* L-Serine => Pyruvate. L-Serine <=> Pyruvate + Ammonia (R00220, EC 4.3.1.17). Catalysed by L-serine dehydratase: GBSCOH1_1971, GBSCOH1_1972.
* 2-Oxoglutarate <=> L-Glutamate. L-Alanine + 2-Oxoglutarate <=> Pyruvate + L-Glutamate (R00258, EC 2.6.1.2). Catalysed by alanine-synthesizing transaminase: GBSCOH1_1527.
* (S)-1-Pyrroline-5-carboxylate => L-Proline. L-Proline + NAD+ <=> (S)-1-Pyrroline-5-carboxylate + NADH + H+ (R01248, EC 1.5.1.2). Catalysed by pyrroline-5-carboxylate reductase: GBSCOH1_0175.
* O-Phospho-L-serine => L-Cysteine. O-Phospho-L-serine + Hydrogen sulfide <=> L-Cysteine + Orthophosphate (R07274, EC 2.5.1.47). Catalysed by cysteine synthase: GBSCOH1_0315.
* L-Leucine <=> 4-Methyl-2-oxopentanoate. L-Leucine + 2-Oxoglutarate <=> 4-Methyl-2-oxopentanoate + L-Glutamate (R01090, EC 2.6.1.42). Catalysed by branched-chain amino acid aminotransferase: GBSCOH1_1058.

Name of this pathway: Biosynthesis of amino acids - Streptococcus agalactiae COH1
KEGG pathway sagt01230
Class: Pathway map

Modules complete in this genome:
* Serine biosynthesis, glycerate-3P => serine (M00020)
* Cysteine biosynthesis, serine => cysteine (M00021)
* Glycolysis, core module involving three-carbon compounds (M00002)
* PRPP biosynthesis, ribose-5P => PRPP (M00005)
* Pentose phosphate pathway, non-oxidative phase, fructose-6P => ribose-5P (M00007)
* Proline biosynthesis, glutamate => proline (M00015)
* Threonine biosynthesis, aspartate => homoserine => threonine (M00018)
* Arginine biosynthesis, ornithine => arginine (M00844)
